Purine metabolism in Homo sapiens
Subsystem of blankName (saracardoso/Metabolic_Models), a genome-scale metabolic model of Homo sapiens. It holds 104 reactions and 138 genes.

1. MAR03998, EC 3.6.1.5, 3.6.1.6
   ADP + H2O -> AMP + H+ + Pi  (cytosol)
   Genes: ENTPD2 or ENTPD1 or ENTPD3 or CANT1 or ENTPD5 or ENTPD8 or ENTPD4 or ENTPD6
   Evidence: PMID 11278936
   Rhea 61437, 61436; KEGG R00122; MetaNetX MNXR96129 Closed in the default model.

2. MAR04000, EC 4.6.1.1, 4.6.1.2
   ATP -> cAMP + PPi  (cytosol)
   Genes: (GUCY1B1 and GUCY1A1) or GUCY2C or ADCY2 or GUCY2F or ADCY7 or ADCY4 or GUCY2D or ADCY3 or ADCY10 or GUCY1A2 or ADCY8 or NPR2 or ADCY9 or ADCY1 or NPR1 or ADCY5 or ADCY6
   Evidence: PMID 10966920, 15659711
   KEGG R00089; MetaNetX MNXR95444

3. MAR04014, EC 3.1.4.17
   cAMP + H2O -> AMP + H+  (cytosol)
   Genes: PDE4A or PDE8A or PDE6C or PDE4C or PDE10A or PDE8B or PDE4D or PDE1A or PDE1B or PDE11A or PDE6A or PDE6B or IL18BP or PDE5A or PDE6H or PDE3B or PDE1C or PDE6D or PDE9A or PDE7B or PDE3A or PDE4B or PDE6G or PDE2A or PDE7A
   Evidence: PMID 10441464, 11368177, 14604994, 17324123, 3007144
   KEGG R00191; MetaNetX MNXR95886 Closed in the default model.

4. MAR04002, EC 2.7.4.3
   2 ADP -> AMP + ATP  (cytosol)
   Genes: AK2 or AK6 or AK1 or AK7 or AK3 or AK5 or AK9 or AK4 or AK8 or TAF9
   Evidence: PMID 16798851, 1969292, 211388, 6182143, 6244157
   Rhea 12976, 12973; KEGG R00127; MetaNetX MNXR95450 Closed in the default model.

5. MAR04004, EC 2.7.4.3
   2 ADP -> AMP + ATP  (mitochondria)
   Genes: AK2 or AK6 or AK1 or AK7 or AK3 or AK5 or AK9 or AK4 or AK8 or TAF9
   Evidence: PMID 16798851, 1969292, 211388, 6182143, 6244157
   Rhea 12976, 12973; KEGG R00127; MetaNetX MNXR95450 Closed in the default model.

6. MAR04010, EC 3.1.3.5
   AMP + H2O -> adenosine + Pi  (cytosol)
   Genes: ACP3 or NT5C2 or NT5C1A or NT5C3A or NT5C or NT5E or NT5C3B or RBAK or NT5C1B or NT5M or NT5C1B-RDH14
   Evidence: PMID 1550832
   Rhea 29376, 29375; KEGG R00183; MetaNetX MNXR102037 Closed in the default model.

7. MAR04012, EC 2.7.1.20, 2.7.1.74
   adenosine + ATP -> ADP + AMP + H+  (cytosol)
   Genes: ADK or DCK
   Evidence: PMID 132087, 3030413, 6315069
   Rhea 20825, 20824; KEGG R00185; MetaNetX MNXR95456

8. MAR04481, EC 3.5.4.4
   adenosine + H2O -> inosine + NH3  (cytosol)
   Genes: ADA2 or ADA
   Evidence: PMID 15016824
   KEGG R01560; MetaNetX MNXR95432

9. MAR04574, EC 2.4.2.1
   inosine + Pi <-> hypoxanthine + ribose-1-phosphate  (cytosol)
   Genes: PNP
   Evidence: PMID 2301, 37803
   KEGG R01863; MetaNetX MNXR103347

10. MAR04418, EC 2.4.2.8
   IMP + PPi <-> hypoxanthine + PRPP  (cytosol)
   Genes: HPRT1
   Evidence: PMID 16861950
   KEGG R01132; MetaNetX MNXR100752

11. MAR04519, EC 1.17.1.4
   H2O + hypoxanthine + NAD+ -> H+ + NADH + xanthine  (cytosol)
   Genes: XDH
   Evidence: PMID 2713424, 8248161
   Rhea 24671, 24670; KEGG R01768; MetaNetX MNXR100747 Closed in the default model.

12. MAR04646, EC 1.17.1.4
   H2O + NAD+ + xanthine -> H+ + NADH + urate  (cytosol)
   Genes: XDH
   Evidence: PMID 11246119, 12632927
   Rhea 16670, 16669; KEGG R02103; MetaNetX MNXR105225

13. MAR06602, EC 1.11.1.7
   H2O2 + urate -> alloxan + 2 H+ + urea  (cytosol)
   Genes: PRDX6 or EPX or PXDN or PXDNL or LPO
   Evidence: PMID 10600166
   MetaNetX MNXR103755 Closed in the default model.

14. MAR06611, EC 1.7.3.3
   H2O + O2 + urate <-> 5-hydroxyisourate + H2O2  (cytosol)
   Rhea 21371, 21368; KEGG R02106; MetaNetX MNXR105144

15. MAR06610
   5-hydroxyisourate + H2O -> allantoin + CO2  (cytosol)
   Evidence: PMID 8248161, 11342423

16. RE2591C, EC 2.5.1.18
   urate -> H+ + urate radical  (cytosol)
   Evidence: PMID 8325534 Closed in the default model.

17. MAR06605
   H2O + urate radical -> hydroxide + urate  (cytosol)
   Evidence: PMID 8325534 Closed in the default model.

18. MAR06606
   ascorbate + urate radical -> monodehydroascorbate + urate  (cytosol)
   Evidence: PMID 8325534 Closed in the default model.

19. MAR06607
   H2O + urate radical -> hydroxyl radical + urate  (cytosol) Closed in the default model.

20. MAR04649, EC 1.17.3.2
   H2O + O2 + xanthine -> H2O2 + urate  (cytosol)
   Genes: XDH
   Evidence: PMID 16087479, 1643670, 16756494, 18600557, 8343533
   Rhea 21133, 21132; KEGG R02107; MetaNetX MNXR105228 Closed in the default model.

21. MAR04663, EC 2.4.2.1
   Pi + xanthosine <-> ribose-1-phosphate + xanthine  (cytosol)
   Genes: PNP
   Evidence: PMID 2301, 37803
   KEGG R02297; MetaNetX MNXR103349

22. MAR04651, EC 2.4.2.15, 2.4.2.1
   guanosine + Pi <-> guanine + ribose-1-phosphate  (cytosol)
   Genes: PNP
   Evidence: PMID 2301, 37803
   KEGG R02147; MetaNetX MNXR103345

23. MAR04452, EC 2.4.2.8
   GMP + PPi <-> guanine + PRPP  (cytosol)
   Genes: HPRT1
   Evidence: PMID 15178494, 17081813, 7402756
   KEGG R01229; MetaNetX MNXR100409

24. MAR04518, EC 3.5.4.3
   guanine + H2O -> NH3 + xanthine  (cytosol)
   Genes: GDA
   Evidence: PMID 10348987, 14342518, 16742482, 4821397, 4822729, 950009
   KEGG R01676; MetaNetX MNXR100464 Closed in the default model.

25. MAR04664, EC 2.4.2.22
   PRPP + xanthine -> PPi + xanthosine-5-phosphate  (cytosol)
   Genes: HPRT1
   KEGG R02142

26. MAR04046, EC 6.3.5.2
   ATP + glutamine + H2O + xanthosine-5-phosphate -> AMP + glutamate + GMP + 2 H+ + PPi  (cytosol)
   Genes: GMPS
   Evidence: PMID 3436958, 6260205, 8089153
   Rhea 11681, 11680; KEGG R01231; MetaNetX MNXR100384

27. MAR04020, EC 2.7.4.8
   ADP + GDP <-> ATP + GMP  (cytosol)
   Genes: GUK1
   Evidence: PMID 8663313
   Rhea 20783, 20780; KEGG R00332; MetaNetX MNXR100144

28. MAR04419, EC 1.7.1.7
   GMP + H+ + NADPH -> IMP + NADP+ + NH3  (cytosol)
   Genes: GMPR2 or GMPR
   Evidence: PMID 12009299, 12669231
   KEGG R01134; MetaNetX MNXR100382 Closed in the default model.

29. MAR04038, EC 3.5.4.10
   FAICAR <-> H2O + IMP  (cytosol)
   Genes: ATIC
   Evidence: PMID 8567683, 9332377
   KEGG R01127; MetaNetX MNXR100783

30. MAR04040, EC 1.1.1.205
   H2O + IMP + NAD+ -> H+ + NADH + xanthosine-5-phosphate  (cytosol)
   Genes: IMPDH1 or IMPDH2
   Evidence: PMID 4371273
   KEGG R01130; MetaNetX MNXR100830

31. MAR04453, EC 6.3.4.1
   ATP + NH3 + xanthosine-5-phosphate -> AMP + GMP + H+ + PPi  (cytosol)
   Genes: GMPS
   Evidence: PMID 6260205, 6698284, 7559506, 7706277, 8089153
   KEGG R01230; MetaNetX MNXR100383

32. MAR04449, EC 3.1.3.5
   GMP + H2O -> guanosine + Pi  (cytosol)
   Genes: ACP3 or NT5C2 or NT5C1A or NT5C3A or NT5C or NT5E or NT5C3B or RBAK or NT5C1B or NT5M or NT5C1B-RDH14
   Evidence: PMID 10899995
   Rhea 27715, 27714; KEGG R01227; MetaNetX MNXR100381 Closed in the default model.

33. MAR04705, EC 3.1.3.5
   H2O + xanthosine-5-phosphate -> Pi + xanthosine  (cytosol)
   Genes: ACP3 or NT5C2 or NT5C1A or NT5C3A or NT5C or NT5E or NT5C3B or RBAK or NT5C1B or NT5M or NT5C1B-RDH14
   Evidence: PMID 11690631, 17405878, 6284244, 7999131
   KEGG R02719; MetaNetX MNXR102029 Closed in the default model.

34. MAR04042, EC 6.3.4.4
   aspartate + GTP + IMP -> adenylosuccinate + GDP + 2 H+ + Pi  (cytosol)
   Genes: ADSS2 or ADSS1
   Evidence: PMID 1592113
   KEGG R01135; MetaNetX MNXR95495

35. MAR04412, EC 4.3.2.2
   AMP + fumarate <-> adenylosuccinate  (cytosol)
   Genes: TNRC6B or ADSL
   Evidence: PMID 1872474
   KEGG R01083; MetaNetX MNXR95493

36. MAR04417, EC 3.1.3.5
   H2O + IMP -> inosine + Pi  (cytosol)
   Genes: ACP3 or NT5C2 or NT5C1A or NT5C3A or NT5C or NT5E or NT5C3B or RBAK or NT5C1B or NT5M or NT5C1B-RDH14
   Evidence: PMID 11690631, 7999131
   Rhea 27719, 27718; KEGG R01126; MetaNetX MNXR102030 Closed in the default model.

37. Insosine Kinase
   ATP + inosine -> ADP + H+ + IMP  (cytosol)
   Rhea 21141, 21140; MetaNetX MNXR100845 Closed in the default model.

38. MAR04603, EC 2.4.2.1, 2.4.2.4
   2-deoxy-D-ribose-1-phosphate + guanine <-> deoxyguanosine + Pi  (cytosol)
   Genes: TYMP or PNP
   Evidence: PMID 2301, 37803
   KEGG R01969; MetaNetX MNXR103346

39. MAR04600, EC 2.7.1.113
   ATP + deoxyguanosine -> ADP + dGMP + H+  (cytosol)
   Genes: DGUOK
   Evidence: PMID 15748706
   KEGG R01967; MetaNetX MNXR97323

40. MAR04602, EC 3.1.3.5
   dGMP + H2O -> deoxyguanosine + Pi  (cytosol)
   Genes: ACP3 or NT5C2 or NT5C1A or NT5C3A or NT5C or NT5E or NT5C3B or RBAK or NT5C1B or NT5M or NT5C1B-RDH14
   Evidence: PMID 11690631, 17405878, 6284244, 7999131
   KEGG R01968; MetaNetX MNXR102038 Closed in the default model.

41. MAR05353, EC 2.7.4.8
   ADP + dGDP <-> ATP + dGMP  (cytosol)
   Genes: GUK1
   Evidence: PMID 164875, 211390, 3024975, 4307347, 5552394
   Rhea 12700, 12697; KEGG R02090; MetaNetX MNXR97320

42. MAR04085, EC 2.4.2.7
   AMP + PPi <-> adenine + PRPP  (cytosol)
   Genes: APRT
   Evidence: PMID 6778226, 692402
   Rhea 16612, 16609; KEGG R00190; MetaNetX MNXR95482

43. MAR04695, EC 2.4.2.1, 2.4.2.4
   2-deoxy-D-ribose-1-phosphate + adenine <-> deoxyadenosine + Pi  (cytosol)
   Genes: TYMP or PNP
   Evidence: PMID 2301, 37803
   KEGG R02557; MetaNetX MNXR103344

44. MAR04694, EC 3.5.4.4
   deoxyadenosine + H2O -> deoxyinosine + NH3  (cytosol)
   Genes: ADA2 or ADA
   Evidence: PMID 12381379, 4625871, 9388
   KEGG R02556; MetaNetX MNXR97076

45. MAR04709, EC 2.4.2.1, 2.4.2.4
   2-deoxy-D-ribose-1-phosphate + hypoxanthine <-> deoxyinosine + Pi  (cytosol)
   Genes: TYMP or PNP
   Evidence: PMID 2301, 37803
   KEGG R02748; MetaNetX MNXR103348

46. MAR09797
   adenine + H2O -> hypoxanthine + NH3  (cytosol)
   KEGG R01244 Closed in the default model.

47. MAR04520, EC 1.17.3.2
   H2O + hypoxanthine + O2 -> H2O2 + xanthine  (cytosol)
   Genes: XDH
   Evidence: PMID 11993848, 1643670, 3010873, 8343533
   KEGG R01769; MetaNetX MNXR105229

48. MAR04406, EC 2.4.2.14
   glutamine + H2O + PRPP -> 5-phosphoribosylamine + glutamate + PPi  (cytosol)
   Genes: PPAT
   Evidence: PMID 447621, 8380692
   Rhea 14907, 14905; KEGG R01072; MetaNetX MNXR100287

49. MAR04799, EC 6.3.4.13
   5-phosphoribosylamine + ATP + glycine -> ADP + GAR + H+ + Pi  (cytosol)
   Genes: GART
   Evidence: PMID 8299947
   KEGG R04144; MetaNetX MNXR103139

50. Adenosine Kinase
   adenosine + GTP -> AMP + GDP + H+  (cytosol)
   Evidence: PMID 16816105, 17403938
   Rhea 52533, 52532; MetaNetX MNXR95457 Closed in the default model.

51. Adenosine Kinase
   adenosine + dGTP -> AMP + dGDP + H+  (cytosol)
   Evidence: PMID 16816105, 17403938
   Rhea 52537, 52536; MetaNetX MNXR95458 Closed in the default model.

52. MAR04573, EC 2.7.1.40
   dGDP + H+ + PEP -> dGTP + pyruvate  (cytosol)
   Genes: PKM or PKLR
   Evidence: PMID 1009117, 7154942
   Rhea 30793, 30791; KEGG R01858; MetaNetX MNXR95613 Closed in the default model.

53. MAR04570, EC 2.7.4.6
   ADP + dGTP -> ATP + dGDP  (cytosol)
   Genes: NME1-NME2 or NME3 or NME4 or NME5 or NME7 or NME6 or NME1 or NME2
   Evidence: PMID 11768308, 2546816, 2832402
   Rhea 27693, 27690; KEGG R01857; MetaNetX MNXR96118 Closed in the default model.

54. MAR04081, EC 3.1.3.5
   AMP + H2O -> adenosine + Pi  (extracellular)
   Genes: ACP3 or NT5C2 or NT5C1A or NT5C3A or NT5C or NT5E or NT5C3B or RBAK or NT5C1B or NT5M or NT5C1B-RDH14
   Evidence: PMID 1550832
   Rhea 29376, 29375; KEGG R00183; MetaNetX MNXR102037 Closed in the default model.

55. MAR04482, EC 3.5.4.4
   adenosine + H2O -> inosine + NH3  (extracellular)
   Genes: ADA2 or ADA
   Evidence: PMID 15016824
   KEGG R01560; MetaNetX MNXR95432

56. MAR04082, EC 3.1.3.5
   AMP + H2O -> adenosine + Pi  (mitochondria)
   Genes: ACP3 or NT5C2 or NT5C1A or NT5C3A or NT5C or NT5E or NT5C3B or RBAK or NT5C1B or NT5M or NT5C1B-RDH14
   Evidence: PMID 1550832
   Rhea 29376, 29375; KEGG R00183; MetaNetX MNXR102037 Closed in the default model.

57. MAR04022, EC 4.6.1.1, 4.6.1.2
   GTP -> cGMP + PPi  (cytosol)
   Genes: (GUCY1B1 and GUCY1A1) or GUCY2C or ADCY2 or GUCY2F or ADCY7 or ADCY4 or GUCY2D or ADCY3 or ADCY10 or GUCY1A2 or ADCY8 or NPR2 or ADCY9 or ADCY1 or NPR1 or ADCY5 or ADCY6
   Evidence: PMID 11952099
   KEGG R00434; MetaNetX MNXR100463

58. MAR04048, EC 3.1.4.17, 3.1.4.35
   cGMP + H2O -> GMP + H+  (cytosol)
   Genes: PDE4A or PDE8A or PDE6C or PDE4C or PDE10A or PDE8B or PDE4D or PDE1A or PDE1B or PDE11A or PDE6A or PDE6B or IL18BP or PDE5A or PDE6H or PDE3B or PDE1C or PDE6D or PDE9A or PDE7B or PDE3A or PDE4B or PDE6G or PDE2A or PDE7A
   Evidence: PMID 14604994
   KEGG R01234; MetaNetX MNXR100078 Closed in the default model.

59. MAR04080, EC 3.5.4.17, 3.5.4.6
   AMP + H2O -> IMP + NH3  (cytosol)
   Genes: AMPD2 or AMPD1 or AMPD3
   Evidence: PMID 12482028, 7034783
   KEGG R00181; MetaNetX MNXR95824 Closed in the default model.

60. MAR04086, EC 2.4.2.7
   AMP + PPi <-> adenine + PRPP  (extracellular)
   Genes: APRT
   Evidence: PMID 6778226, 692402
   Rhea 16612, 16609; KEGG R00190; MetaNetX MNXR95482

61. MAR04134, EC 3.6.1.5, 3.6.1.6, 3.6.1.42
   GDP + H2O -> GMP + H+ + Pi  (extracellular)
   Genes: ENTPD2 or ENTPD1 or ENTPD3 or CANT1 or ENTPD5 or ENTPD8 or ENTPD4 or ENTPD6
   Evidence: PMID 8529670
   Rhea 22157, 22156; KEGG R00328; MetaNetX MNXR101928

62. MAR04450, EC 3.1.3.5
   GMP + H2O -> guanosine + Pi  (extracellular)
   Genes: ACP3 or NT5C2 or NT5C1A or NT5C3A or NT5C or NT5E or NT5C3B or RBAK or NT5C1B or NT5M or NT5C1B-RDH14
   Evidence: PMID 10899995
   Rhea 27715, 27714; KEGG R01227; MetaNetX MNXR100381

63. MAR04135, EC 2.7.4.8
   ADP + GDP <-> ATP + GMP  (mitochondria)
   Genes: GUK1
   Evidence: PMID 8663313
   Rhea 20783, 20780; KEGG R00332; MetaNetX MNXR100144

64. MAR04451, EC 2.7.1.73
   ADP + GMP + H+ -> ATP + guanosine  (mitochondria)
   Rhea 27712, 27710; KEGG R01228; MetaNetX MNXR100432

65. MAR04168, EC 3.6.1.19, 3.6.1.8
   GTP + H2O -> GMP + H+ + PPi  (cytosol)
   Genes: ITPA
   Evidence: PMID 11278832, 4310599
   Rhea 29392, 29391; KEGG R00426; MetaNetX MNXR102052

66. MAR04171, EC 2.7.1.40
   GDP + H+ + PEP -> GTP + pyruvate  (cytosol)
   Genes: PKM or PKLR
   Evidence: PMID 1009117, 7154942
   Rhea 30297, 30295; KEGG R00430; MetaNetX MNXR100460 Closed in the default model.

67. MAR04290, EC 3.6.1.5
   H2O + ITP -> H+ + IDP + Pi  (extracellular)
   Genes: ENTPD1 or ENTPD3 or ENTPD8
   Evidence: PMID 15652174, 16752921, 17095758
   Rhea 28331, 28330; KEGG R00719; MetaNetX MNXR100892 Closed in the default model.

68. MAR04486, EC 2.7.1.1
   glucose + ITP -> glucose-6-phosphate + H+ + IDP  (cytosol)
   Genes: HKDC1 or HK1 or HK2 or HK3
   Evidence: PMID 16906315, 7061426, 7150652, 8717435
   KEGG R00725; MetaNetX MNXR105324 Closed in the default model.

69. MAR04291, EC 2.7.4.6
   ADP + ITP <-> ATP + IDP  (cytosol)
   Genes: NME1-NME2 or NME3 or NME4 or NME5 or NME7 or NME6 or NME1 or NME2
   Evidence: PMID 11768308
   Rhea 30350, 30347; KEGG R00722; MetaNetX MNXR101941

70. MAR04488, EC 2.7.1.1
   fructose + ITP -> fructose-6-phosphate + H+ + IDP  (cytosol)
   Genes: HKDC1 or HK1 or HK2 or HK3
   Evidence: PMID 16906315, 7061426, 7150652, 8717435
   KEGG R00876; MetaNetX MNXR105326 Closed in the default model.

71. MAR04492, EC 2.7.1.1
   ITP + mannose -> H+ + IDP + mannose-6-phosphate  (cytosol)
   Genes: HKDC1 or HK1 or HK2 or HK3
   Evidence: PMID 16906315, 7061426, 7150652, 8717435
   KEGG R01327; MetaNetX MNXR105328 Closed in the default model.

72. MAR04495, EC 2.7.1.1
   glucosamine + ITP -> glucosamine-6-phosphate + H+ + IDP  (cytosol)
   Genes: HKDC1 or HK1 or HK2 or HK3
   Evidence: PMID 16906315, 7061426, 7150652, 8717435
   KEGG R01964; MetaNetX MNXR105330 Closed in the default model.

73. MAR04611, EC 1.17.4.1
   ATP + thioredoxin -> dATP + H2O + oxidized thioredoxin  (cytosol)
   Genes: (RRM2B and TXN2 and RRM1 and RRM2) or (RRM2B and TXN and RRM1 and RRM2)
   Evidence: PMID 6121703, 8074691
   KEGG R02014; MetaNetX MNXR104060, MNXR104070

74. MAR04487, EC 2.7.1.1
   dATP + glucose -> dADP + glucose-6-phosphate + H+  (cytosol)
   Genes: HKDC1 or HK1 or HK2 or HK3
   Evidence: PMID 16906315, 7061426, 7150652, 8717435
   KEGG R01139; MetaNetX MNXR105325 Closed in the default model.

75. MAR04421, EC 2.7.1.40
   dADP + H+ + PEP -> dATP + pyruvate  (cytosol)
   Genes: PKM or PKLR
   Evidence: PMID 1009117, 7154942
   Rhea 30729, 30727; KEGG R01138; MetaNetX MNXR97145

76. MAR04489, EC 2.7.1.1
   dATP + fructose -> dADP + fructose-6-phosphate + H+  (cytosol)
   Genes: HKDC1 or HK1 or HK2 or HK3
   Evidence: PMID 16906315, 7061426, 7150652, 8717435
   KEGG R01140; MetaNetX MNXR105327 Closed in the default model.

77. MAR04480, EC 2.7.4.11, 2.7.4.3
   ADP + dADP -> ATP + dAMP  (cytosol)
   Genes: AK2 or ACADVL or AK6 or ACOX3 or AK1 or ACADM or AK7 or AK3 or ACAD8 or AK5 or AK9 or AK4 or AK8 or ACAD9
   Evidence: PMID 11768308
   Rhea 23103, 23100; KEGG R01547; MetaNetX MNXR96117 Closed in the default model.

78. MAR04632, EC 3.1.3.5
   dAMP + H2O -> deoxyadenosine + Pi  (cytosol)
   Genes: ACP3 or NT5C2 or NT5C1A or NT5C3A or NT5C or NT5E or NT5C3B or RBAK or NT5C1B or NT5M or NT5C1B-RDH14
   Evidence: PMID 11690631, 17405878, 6284244, 7999131
   KEGG R02088; MetaNetX MNXR102036 Closed in the default model.

79. MAR04493, EC 2.7.1.1
   dATP + mannose -> dADP + H+ + mannose-6-phosphate  (cytosol)
   Genes: HKDC1 or HK1 or HK2 or HK3
   Evidence: PMID 16906315, 7061426, 7150652, 8717435
   KEGG R01330; MetaNetX MNXR105329 Closed in the default model.

80. MAR04496, EC 2.7.1.1
   dATP + glucosamine -> dADP + glucosamine-6-phosphate + H+  (cytosol)
   Genes: HKDC1 or HK1 or HK2 or HK3
   Evidence: PMID 16906315, 7061426, 7150652, 8717435
   KEGG R01965; MetaNetX MNXR105331

81. MAR04044, EC 2.7.4.6
   ADP + dATP -> ATP + dADP  (cytosol)
   Genes: NME1-NME2 or NME3 or NME4 or NME5 or NME7 or NME6 or NME1 or NME2
   Evidence: PMID 11768308
   Rhea 27677, 27674; KEGG R01137; MetaNetX MNXR101940 Closed in the default model.

82. MAR04612, EC 1.17.4.1
   ADP + thioredoxin -> dADP + H2O + oxidized thioredoxin  (cytosol)
   Genes: (RRM2B and TXN2 and RRM1 and RRM2) or (RRM2B and TXN and RRM1 and RRM2)
   Evidence: PMID 6121703, 8074691
   KEGG R02017; MetaNetX MNXR104060

83. MAR04614, EC 1.17.4.1
   GTP + thioredoxin -> dGTP + H2O + oxidized thioredoxin  (cytosol)
   Genes: (RRM2B and TXN2 and RRM1 and RRM2) or (RRM2B and TXN and RRM1 and RRM2)
   Evidence: PMID 6121703, 8074691
   KEGG R02020; MetaNetX MNXR104060, MNXR104073

84. MAR04615, EC 1.17.4.1
   GDP + thioredoxin -> dGDP + H2O + oxidized thioredoxin  (cytosol)
   Genes: (RRM2B and TXN2 and RRM1 and RRM2) or (RRM2B and TXN and RRM1 and RRM2)
   Evidence: PMID 6121703, 8074691
   KEGG R02019; MetaNetX MNXR104060, MNXR104062

85. MAR04617, EC 1.17.4.1
   CTP + thioredoxin -> dCTP + H2O + oxidized thioredoxin  (cytosol)
   Genes: (RRM2B and TXN2 and RRM1 and RRM2) or (RRM2B and TXN and RRM1 and RRM2)
   Evidence: PMID 6121703, 8074691
   KEGG R02022; MetaNetX MNXR104060, MNXR104076

86. MAR04618, EC 1.17.4.1
   thioredoxin + UTP -> dUTP + H2O + oxidized thioredoxin  (cytosol)
   Genes: (RRM2B and TXN2 and RRM1 and RRM2) or (RRM2B and TXN and RRM1 and RRM2)
   Evidence: PMID 6121703, 8074691
   KEGG R02023; MetaNetX MNXR104060, MNXR104079

87. MAR04619, EC 1.17.4.1
   CDP + thioredoxin -> dCDP + H2O + oxidized thioredoxin  (cytosol)
   Genes: (RRM2B and TXN2 and RRM1 and RRM2) or (RRM2B and TXN and RRM1 and RRM2)
   Evidence: PMID 6121703, 8074691
   KEGG R02024; MetaNetX MNXR104060, MNXR104064

88. MAR04621, EC 1.17.4.1
   thioredoxin + UDP -> dUDP + H2O + oxidized thioredoxin  (cytosol)
   Genes: (RRM2B and TXN2 and RRM1 and RRM2) or (RRM2B and TXN and RRM1 and RRM2)
   Evidence: PMID 6121703, 8074691
   KEGG R02018; MetaNetX MNXR104060, MNXR104066

89. MAR04804, EC 4.1.1.21
   5-phosphoribosyl-4-carboxy-5-aminoimidazole + H+ <-> AIR + CO2  (cytosol)
   Genes: PAICS
   Evidence: PMID 4772278
   KEGG R04209; MetaNetX MNXR108735, MNXR95646

90. MAR04808, EC 6.3.5.3
   ATP + glutamine + H2O + N-formyl-GAR -> 5-phosphoribosylformylglycinamidine + ADP + glutamate + H+ + Pi  (cytosol)
   Genes: PFAS
   Evidence: PMID 6722784
   KEGG R04463; MetaNetX MNXR103165, MNXR108904

91. MAR04802, EC 6.3.3.1
   5-phosphoribosylformylglycinamidine + ATP -> ADP + AIR + 2 H+ + Pi  (cytosol)
   Genes: GART
   Evidence: PMID 4084560
   KEGG R04208; MetaNetX MNXR103157, MNXR108734

92. MAR04810, EC 6.3.2.6
   5-phosphoribosyl-4-carboxy-5-aminoimidazole + aspartate + ATP -> ADP + H+ + Pi + SAICAR  (cytosol)
   Genes: PAICS
   Evidence: PMID 17224163
   KEGG R04591; MetaNetX MNXR103158, MNXR108987

93. MAR04812, EC 4.3.2.2
   AICAR + fumarate <-> SAICAR  (cytosol)
   Genes: TNRC6B or ADSL
   Evidence: PMID 1872474
   KEGG R04559; MetaNetX MNXR108966, MNXR95494

94. MAR04814, EC 2.1.2.3
   10-formyl-THF + AICAR <-> FAICAR + THF  (cytosol)
   Genes: ATIC
   Evidence: PMID 11381136
   KEGG R04560; MetaNetX MNXR95639

95. MAR05301, EC 2.7.1.48
   GTP + uridine -> GDP + H+ + UMP  (cytosol)
   Genes: UCK1 or UCK2 or UCKL1
   Rhea 27651, 27650; KEGG R00968; MetaNetX MNXR105163

96. MAR06603, EC 1.11.1.7
   H2O2 + urate -> alloxan + 2 H+ + urea  (extracellular)
   Genes: PRDX6 or EPX or PXDN or PXDNL or LPO
   Evidence: PMID 10600166
   MetaNetX MNXR103755 Closed in the default model.

97. MAR07144, EC 3.6.1.13, 3.6.1.53
   ADP-ribose + H2O -> AMP + 2 H+ + ribose-5-phosphate  (cytosol)
   Genes: TRPM2 or NUDT5 or ADPRM or NUDT9
   KEGG R01054; MetaNetX MNXR106807, MNXR95480 Closed in the default model.

98. MAR08755, EC 1.17.3.2
   H2O + hypoxanthine + O2 -> H2O2 + xanthine  (peroxisome)
   Genes: XDH
   KEGG R01769; MetaNetX MNXR105229 Closed in the default model.

99. MAR04648, EC 1.17.1.4
   H2O + NAD+ + xanthine -> H+ + NADH + urate  (peroxisome)
   Genes: XDH
   Evidence: PMID 11246119, 12632927
   Rhea 16670, 16669; KEGG R02103; MetaNetX MNXR105225 Closed in the default model.

100. MAR04650, EC 1.17.3.2
   H2O + O2 + xanthine -> H2O2 + urate  (peroxisome)
   Genes: XDH
   Evidence: PMID 16087479, 1643670, 16756494, 18600557, 8343533
   Rhea 21133, 21132; KEGG R02107; MetaNetX MNXR105228 Closed in the default model.

101. MAR04016, EC 2.7.4.6
   ADP + GTP -> ATP + GDP  (cytosol)
   Genes: NME1-NME2 or NME3 or NME4 or NME5 or NME7 or NME6 or NME1 or NME2
   Evidence: PMID 11768308
   Rhea 27689, 27686; KEGG R00330; MetaNetX MNXR96119 Closed in the default model.

102. MAR04018, EC 2.7.4.6
   ADP + GTP -> ATP + GDP  (mitochondria)
   Genes: NME1-NME2 or NME3 or NME4 or NME5 or NME7 or NME6 or NME1 or NME2
   Evidence: PMID 11768308
   Rhea 27689, 27686; KEGG R00330; MetaNetX MNXR96119 Closed in the default model.

103. MAR04420, EC 2.7.4.6
   ADP + dATP -> ATP + dADP  (mitochondria)
   Genes: NME1-NME2 or NME3 or NME4 or NME5 or NME7 or NME6 or NME1 or NME2
   Evidence: PMID 11768308
   Rhea 27676, 27674; KEGG R01137; MetaNetX MNXR101940

104. MAR04572, EC 2.7.4.6
   ADP + dGTP -> ATP + dGDP  (mitochondria)
   Genes: NME1-NME2 or NME3 or NME4 or NME5 or NME7 or NME6 or NME1 or NME2
   Evidence: PMID 11768308, 2546816, 2832402
   Rhea 27692, 27690; KEGG R01857; MetaNetX MNXR96118

Genes: ENTPD2, ENTPD1, ENTPD3, CANT1, ENTPD5, ENTPD8, ENTPD4, ENTPD6, GUCY1B1, GUCY1A1, GUCY2C, ADCY2, GUCY2F, ADCY7, ADCY4, GUCY2D, ADCY3, ADCY10, GUCY1A2, ADCY8, NPR2, ADCY9, ADCY1, NPR1, ADCY5, ADCY6, AK2, AK6, AK1, AK7, AK3, AK5, AK9, AK4, AK8, TAF9, ACP3, NT5C2, NT5C1A, NT5C3A, NT5C, NT5E, NT5C3B, RBAK, NT5C1B, NT5M, NT5C1B-RDH14, ADK, DCK, PDE4A, PDE8A, PDE6C, PDE4C, PDE10A, PDE8B, PDE4D, PDE1A, PDE1B, PDE11A, PDE6A, PDE6B, IL18BP, PDE5A, PDE6H, PDE3B, PDE1C, PDE6D, PDE9A, PDE7B, PDE3A, PDE4B, PDE6G, PDE2A, PDE7A, GUK1, ATIC, IMPDH1, IMPDH2, ADSS2, ADSS1, GMPS, AMPD2, AMPD1, AMPD3, APRT, ITPA, PKM, PKLR, PPAT, TNRC6B, ADSL, HPRT1, GMPR2, GMPR, ACADVL, ACOX3, ACADM, ACAD8, ACAD9, ADA2, ADA, HKDC1, HK1, HK2, HK3, GDA, XDH, PNP, DGUOK, TYMP, RRM2B, TXN2, RRM1, RRM2, TXN, GART, PAICS, PFAS, UCK1, UCK2, UCKL1, PRDX6, EPX, PXDN, PXDNL, LPO, TRPM2, NUDT5, ADPRM, NUDT9, NME1-NME2, NME3, NME4, NME5, NME7, NME6, NME1, NME2